AGORA2 Escherichia coli KTE205: Pyrimidine catabolism
Organism: Escherichia coli KTE205
16 reactions and 22 genes.

1. ATP:2-deoxy-5-hydroxymethylcytidine-5-diphosphate phosphotransferase
   2-Deoxy-5-hydroxymethylcytidine-5-diphosphate + ATP <=> 2-Deoxy-5-hydroxymethylcytidine-5-triphosphate + ADP  (cytosol)
   Genes: WP_000963841.1

2. Cytosine Deaminase, EC 3.5.4.1
   cytosine + H2O + H+ => Ammonium + uracil  (cytosol)
   Genes: WP_001538353.1 or A15K_RS23280

3. Pyrimidine-Nucleoside Phosphorylase (Uracil), EC 2.4.2.2, 2.4.2.3
   phosphate + Uridine <=> alpha-D-Ribose 1-phosphate + uracil  (cytosol)
   Genes: A15K_RS04640 or WP_000045178.1

4. dCTP aminohydrolase (dUMP-forming)
   dCTP + 2 H2O => dUMP + Ammonium + Diphosphate  (cytosol)
   Genes: A15K_RS14235 or WP_000553553.1

5. 5-Nucleotidase (dUMP), EC 3.1.3.5, 3.1.3.89
   dUMP + H2O => Deoxyuridine + phosphate  (cytosol)
   Genes: (A15K_RS03840 or A15K_RS22665 or A15K_RS03855 or A15K_RS03850) or A15K_RS10980

6. Dihydropyrimidinase (5, 6-Dihydrouracil), EC 3.5.2.2
   5,6-dihydrouracil + H2O => N-carbamoyl-beta-alaninate + H+  (cytosol)
   Genes: A15K_RS15125 or A15K_RS02355

7. Dihydropyrimidinase (Dihydrothymine), EC 3.5.2.2
   5,6-dihydrothymine + H2O => 3-Ureidoisobutyrate + H+  (cytosol)
   Genes: A15K_RS15125 or A15K_RS02355

8. DUTP Diphosphatase, EC 3.6.1.-, 3.6.1.23, 3.6.1.9
   dUTP + H2O => dUMP + H+ + Diphosphate  (cytosol)
   Genes: (A15K_RS05740 or WP_000976070.1) or (WP_001305111.1 or A15K_RS08635 or WP_000892317.1)

9. 5-Methylcytosine aminohydrolase, EC 3.5.4.1
   5-Methylcytosine + H2O + H+ => Ammonium + Thymine  (cytosol)
   Genes: A15K_RS23280 or WP_001538353.1

10. Thymidine Phosphorylase, EC 2.4.2.2, 2.4.2.4
   phosphate + Thymidine <=> 2-Deoxy-D-ribose 1-phosphate + Thymine  (cytosol)
   Genes: A15K_RS01135 or WP_001540634.1

11. 5-Nucleotidase (UMP), EC 3.1.3.5
   H2O + UMP => phosphate + Uridine  (cytosol)
   Genes: A15K_RS03855 or A15K_RS03840 or A15K_RS22665 or A15K_RS03850

12. 5-Nucleotidase (dCMP), EC 3.1.3.5, 3.1.3.89
   dCMP + H2O => Deoxycytidine + phosphate  (cytosol)
   Genes: A15K_RS03855 or A15K_RS22665 or A15K_RS03840 or A15K_RS03850

13. Deoxycytidine Deaminase, EC 3.5.4.5
   Deoxycytidine + H2O + H+ => Deoxyuridine + Ammonium  (cytosol)
   Genes: (A15K_RS14235 or WP_000553553.1) or A15K_RS22430

14. 5-Nucleotidase (CMP), EC 3.1.3.5, 3.1.3.91
   CMP + H2O => Cytidine + phosphate  (cytosol)
   Genes: A15K_RS22665 or A15K_RS03840 or A15K_RS03855 or A15K_RS03850

15. Cytidine Deaminase, EC 3.5.4.5
   Cytidine + H2O + H+ => Ammonium + Uridine  (cytosol)
   Genes: (WP_000553553.1 or A15K_RS14235) or A15K_RS22430

16. 5-Nucleotidase (dTMP), EC 3.1.3.35, 3.1.3.5, 3.1.3.89
   dTMP + H2O => phosphate + Thymidine  (cytosol)
   Genes: A15K_RS03850 or A15K_RS03840 or A15K_RS22665 or A15K_RS03855

Genes: WP_000963841.1, WP_001538353.1, A15K_RS23280, WP_000553553.1, A15K_RS14235, A15K_RS22430, A15K_RS15125, A15K_RS02355, A15K_RS05740, WP_000976070.1, WP_001305111.1, A15K_RS08635, WP_000892317.1, A15K_RS03840, A15K_RS22665, A15K_RS03855, A15K_RS03850, A15K_RS10980, A15K_RS04640, WP_000045178.1, A15K_RS01135, WP_001540634.1